6-gingerol analog biosynthesis (engineered) in an organism or community that the file does not name
Subsystem of gapseq_com (YunliEricHsieh/IMIC), a genome-scale metabolic model of an organism or community that the file does not name. It holds 41 reactions and 41 genes.
The model file names no subsystems; reactions are grouped by the subsystem or pathway that their identifiers have in BiGG, VMH, KEGG or MetaCyc, so a group may be only a fragment of its pathway.

1. Butanoate:CoA ligase (AMP-forming) (MNXR147173_c8)
   ATP-c0 + Butyrate-c0 + CoA-c0 → H+-c0 + PPi-c0 + Butyryl-CoA-c0 + AMP-c0  (c 8)
   Genes: HLX50_02140 or HLX50_04245 or HLX50_08315

2. fatty-acid--CoA ligase (Iso-C16:1) (MNXR136150_c8_r)
   H+-c0 + PPi-c0 + AMP-c0 + Iso-C16-c0 → ATP-c0 + CoA-c0 + Fatty acid (Iso-C16-c0  (c 8)
   Genes: HLX50_21315

3. Palmitate:CoA ligase (AMP-forming) (MNXR191008_c8)
   Palmitate-c0 + ATP-c0 + CoA-c0 → H+-c0 + PPi-c0 + Palmitoyl-CoA-c0 + AMP-c0  (c 8)
   Genes: HLX50_05355 or HLX50_09775 or HLX50_10420 or HLX50_18945 or HLX50_19225

4. acyl-CoA oxidase (MNXR152839_c8)
   Palmitoyl-CoA-c0 + O2-c0 → (2E)-Hexadecenoyl-CoA-c0 + H2O2-c0  (c 8)
   Genes: HLX50_03260 or HLX50_14990 or HLX50_20295 or HLX50_22670

5. fatty-acid--CoA ligase (anteiso-C17:1) (MNXR136151_c8_r)
   H+-c0 + PPi-c0 + AMP-c0 + Anteiso-C17-c0 → ATP-c0 + CoA-c0 + Fatty acid (Anteiso-C17-c0  (c 8)
   Genes: HLX50_02045

6. FACOAL140(ISO) (MNXR134815_c8)
   ATP-c0 + CoA-c0 + fa1-c0 → PPi-c0 + AMP-c0 + fa1coa-c0  (c 8)
   Genes: HLX50_01035 or HLX50_03260 or HLX50_03455 or HLX50_14990 or HLX50_20295 or HLX50_22670 or HLX50_20085 or HLX50_22525

7. fatty-acid--CoA ligase (Iso-C17:1) (MNXR136152_c8_r)
   H+-c0 + PPi-c0 + AMP-c0 + Iso-C17-c0 → ATP-c0 + CoA-c0 + Fatty acid (Iso-C17-c0  (c 8)
   Genes: HLX50_09390

8. FACOAL150(anteiso) (MNXR134816_c8)
   ATP-c0 + CoA-c0 + fa4-c0 → PPi-c0 + AMP-c0 + fa4coa-c0  (c 8)
   Genes: HLX50_01035 or HLX50_03260 or HLX50_03455 or HLX50_14990 or HLX50_20295 or HLX50_22670 or HLX50_10105

9. FACOAL150(ISO) (MNXR134817_c8)
   ATP-c0 + CoA-c0 + fa3-c0 → PPi-c0 + AMP-c0 + fa3coa-c0  (c 8)
   Genes: HLX50_01035 or HLX50_03260 or HLX50_03455 or HLX50_14990 or HLX50_20295 or HLX50_22670 or HLX50_10105

10. FACOAL160(ISO) (MNXR134818_c8)
   ATP-c0 + CoA-c0 + fa6-c0 → PPi-c0 + AMP-c0 + fa6coa-c0  (c 8)
   Genes: HLX50_01035 or HLX50_03260 or HLX50_03455 or HLX50_14990 or HLX50_20295 or HLX50_22670 or HLX50_10105

11. FACOAL170(anteiso) (MNXR134819_c8)
   ATP-c0 + CoA-c0 + fa12-c0 → PPi-c0 + AMP-c0 + fa12coa-c0  (c 8)
   Genes: HLX50_01035 or HLX50_03260 or HLX50_03455 or HLX50_14990 or HLX50_20295 or HLX50_22670 or HLX50_10105

12. FACOAL170(ISO) (MNXR134820_c8)
   ATP-c0 + CoA-c0 + fa11-c0 → PPi-c0 + AMP-c0 + fa11coa-c0  (c 8)
   Genes: HLX50_01035 or HLX50_03260 or HLX50_03455 or HLX50_14990 or HLX50_20295 or HLX50_22670 or HLX50_10105

13. acyl-coenzyme A ligase (MNXR191004_c8)
   ATP-c0 + Myristic acid-c0 + CoA-c0 → H+-c0 + PPi-c0 + Myristoyl-CoA-c0 + AMP-c0  (c 8)
   Genes: HLX50_00875

14. acyl-CoA oxidase (MNXR152835_c8)
   Myristoyl-CoA-c0 + O2-c0 → (2E)-Tetradecenoyl-CoA-c0 + H2O2-c0  (c 8)
   Genes: HLX50_03260 or HLX50_14990 or HLX50_20295 or HLX50_22670

15. acyl-CoA oxidase (MNXR152841_c8)
   H+-c0 + strcoa-c0 + O2-c0 → (2E)-Octadecenoyl-CoA-c0 + H2O2-c0  (c 8)
   Genes: HLX50_03260 or HLX50_14990 or HLX50_20295 or HLX50_22670

16. fatty-acid-CoA ligase (decanoate transport via vectoral Co-A coupling) (MNXR135804_c8)
   ATP-c0 [c 8] + CoA-c0 [c 8] + H+-e0 [extracellular space] + Decanoate-e0 [extracellular space] → 2 H+-c0 [c 8] + Decanoyl-CoA-c0 [c 8] + PPi-c0 [c 8] + AMP-c0 [c 8]
   Genes: HLX50_10900

17. acyl-CoA oxidase (MNXR151473_c8)
   Decanoyl-CoA-c0 + O2-c0 → (2E)-Decenoyl-CoA-c0 + H2O2-c0  (c 8)
   Genes: HLX50_23000

18. fatty-acid-CoA ligase (dodecanoate transport via vectoral Co-A coupling) (MNXR135805_c8)
   ATP-c0 [c 8] + CoA-c0 [c 8] + H+-e0 [extracellular space] + ddca-e0 [extracellular space] → 2 H+-c0 [c 8] + PPi-c0 [c 8] + Lauroyl-CoA-c0 [c 8] + AMP-c0 [c 8]
   Genes: HLX50_00170

19. acyl-CoA oxidase (MNXR152834_c8)
   Lauroyl-CoA-c0 + O2-c0 → (2E)-Dodecenoyl-CoA-c0 + H2O2-c0  (c 8)
   Genes: HLX50_22775 and HLX50_22770

20. fatty-acid-CoA ligase (tetradecanoate transport via vectoral Co-A coupling) (MNXR188940_c8)
   ATP-c0 [c 8] + CoA-c0 [c 8] + H+-e0 [extracellular space] + Myristic acid-e0 [extracellular space] → 2 H+-c0 [c 8] + PPi-c0 [c 8] + Myristoyl-CoA-c0 [c 8] + AMP-c0 [c 8]
   Genes: HLX50_12195

21. fatty-acid-CoA ligase (tetradecenoate transport via vectoral Co-A coupling) (MNXR135807_c8)
   ATP-c0 [c 8] + CoA-c0 [c 8] + H+-e0 [extracellular space] + tetradecenoate-e0 [extracellular space] → H+-c0 [c 8] + PPi-c0 [c 8] + AMP-c0 [c 8] + Tetradecenoyl-CoA-c0 [c 8]
   Genes: HLX50_09545

22. fatty-acid-CoA ligase (hexadecanoate transport via vectoral Co-A coupling) (MNXR188609_c8)
   ATP-c0 [c 8] + CoA-c0 [c 8] + H+-e0 [extracellular space] + Palmitate-e0 [extracellular space] → 2 H+-c0 [c 8] + PPi-c0 [c 8] + Palmitoyl-CoA-c0 [c 8] + AMP-c0 [c 8]
   Genes: HLX50_12035

23. fatty-acid-CoA ligase (hexadecenoate transport via vectoral Co-A coupling) (MNXR135808_c8)
   ATP-c0 [c 8] + CoA-c0 [c 8] + H+-e0 [extracellular space] + hexadecenoate-e0 [extracellular space] → H+-c0 [c 8] + PPi-c0 [c 8] + Hexadecenoyl-CoA-c0 [c 8] + AMP-c0 [c 8]
   Genes: HLX50_07235

24. fatty-acid-CoA ligase (octadecanoate transport via vectoral Co-A coupling) (MNXR188563_c8)
   ATP-c0 [c 8] + CoA-c0 [c 8] + H+-e0 [extracellular space] + ocdca-e0 [extracellular space] → 2 H+-c0 [c 8] + PPi-c0 [c 8] + strcoa-c0 [c 8] + AMP-c0 [c 8]
   Genes: HLX50_12750 or HLX50_12775

25. fatty-acid-CoA ligase (octadecenoate transport via vectoral Co-A coupling) (MNXR135809_c8)
   ATP-c0 [c 8] + CoA-c0 [c 8] + H+-e0 [extracellular space] + octadecenoate-e0 [extracellular space] → H+-c0 [c 8] + PPi-c0 [c 8] + 2 Oleoyl-CoA-c0 [c 8] + AMP-c0 [c 8]
   Genes: HLX50_12750 or HLX50_12775

26. fatty-acid-CoA ligase (hexanoate transport via vectoral Co-A coupling) (MNXR135810_c8)
   ATP-c0 [c 8] + CoA-c0 [c 8] + H+-e0 [extracellular space] + Hexanoate-e0 [extracellular space] → 2 H+-c0 [c 8] + PPi-c0 [c 8] + Hexanoyl-CoA-c0 [c 8] + AMP-c0 [c 8]
   Genes: HLX50_19340

27. fatty-acid-CoA ligase (octanoate transport via vectoral Co-A coupling) (MNXR135811_c8)
   ATP-c0 [c 8] + CoA-c0 [c 8] + H+-e0 [extracellular space] + octanoate-e0 [extracellular space] → 2 H+-c0 [c 8] + Octanoyl-CoA-c0 [c 8] + PPi-c0 [c 8] + AMP-c0 [c 8]
   Genes: HLX50_06835

28. octanoyl-CoA ligase (MNXR191037_c8)
   ATP-c0 + CoA-c0 + octanoate-c0 → H+-c0 + Octanoyl-CoA-c0 + PPi-c0 + AMP-c0  (c 8)
   Genes: HLX50_05355 or HLX50_09775 or HLX50_10420 or HLX50_18945 or HLX50_19225

29. fatty-acid--CoA ligase (octadecynoate) (MNXR136032_c8)
   ATP-c0 + octadecynoate-c0 + CoA-c0 → PPi-c0 + AMP-c0 + Octadecynoyl-CoA-c0  (c 8)
   Genes: HLX50_05355 or HLX50_09775 or HLX50_10420 or HLX50_18945 or HLX50_19225

30. acyl-coenzyme A ligase (MNXR190231_c8)
   ocdca-c0 + ATP-c0 + CoA-c0 → H+-c0 + PPi-c0 + strcoa-c0 + AMP-c0  (c 8)
   Genes: HLX50_05355 or HLX50_09775 or HLX50_10420 or HLX50_18945 or HLX50_19225

31. acyl-coenzyme A ligase (MNXR191000_c8)
   ATP-c0 + ddca-c0 + CoA-c0 → H+-c0 + PPi-c0 + Lauroyl-CoA-c0 + AMP-c0  (c 8)
   Genes: HLX50_05355 or HLX50_09775 or HLX50_10420 or HLX50_18945 or HLX50_19225

32. RXN-13614.c (MNXR190996_c8)
   Decanoate-c0 + ATP-c0 + CoA-c0 → H+-c0 + Decanoyl-CoA-c0 + PPi-c0 + AMP-c0  (c 8)
   Genes: HLX50_05355 or HLX50_09775 or HLX50_10420 or HLX50_18945 or HLX50_19225

33. fatty-acid--CoA ligase (Iso-C16:1) (MNXR136150_c8)
   ATP-c0 + CoA-c0 + Fatty acid (Iso-C16-c0 → H+-c0 + PPi-c0 + AMP-c0 + Iso-C16-c0  (c 8)
   Genes: HLX50_07270

34. fatty-acid--CoA ligase (anteiso-C17:1) (MNXR136151_c8)
   ATP-c0 + CoA-c0 + Fatty acid (Anteiso-C17-c0 → H+-c0 + PPi-c0 + AMP-c0 + Anteiso-C17-c0  (c 8)
   Genes: HLX50_07270

35. fatty-acid--CoA ligase (Iso-C17:1) (MNXR136152_c8)
   ATP-c0 + CoA-c0 + Fatty acid (Iso-C17-c0 → H+-c0 + PPi-c0 + AMP-c0 + Iso-C17-c0  (c 8)
   Genes: HLX50_07270

36. fatty-acid--CoA ligase (Iso-C14:0) (MNXR136347_c8)
   ATP-c0 + CoA-c0 + fa1-c0 → PPi-c0 + AMP-c0 + Iso-C14-c0  (c 8)
   Genes: HLX50_10455

37. fatty-acid--CoA ligase (anteiso-C15:0) (MNXR136348_c8)
   ATP-c0 + CoA-c0 + fa4-c0 → PPi-c0 + AMP-c0 + Anteiso-C15-c0  (c 8)
   Genes: HLX50_22555

38. fatty-acid--CoA ligase (Iso-C15:0) (MNXR136349_c8)
   ATP-c0 + CoA-c0 + fa3-c0 → PPi-c0 + AMP-c0 + Iso-C15-c0  (c 8)
   Genes: HLX50_21030

39. fatty-acid--CoA ligase (Iso-C16:0) (MNXR136350_c8)
   ATP-c0 + CoA-c0 + fa6-c0 → PPi-c0 + AMP-c0 + Iso-C16-c0  (c 8)
   Genes: HLX50_08245

40. fatty-acid--CoA ligase (Iso-C17:0) (MNXR136352_c8)
   ATP-c0 + CoA-c0 + fa11-c0 → PPi-c0 + AMP-c0 + Iso-C17-c0  (c 8)
   Genes: HLX50_04185 or HLX50_19545

41. RXN-9644.c (MNXR151340_c8)
   Oleate-c0 + ATP-c0 + CoA-c0 → H+-c0 + PPi-c0 + 2 Oleoyl-CoA-c0 + AMP-c0  (c 8)
   Genes: HLX50_09390